Helicobacter_pylori (ecoevolab/modelajemetabolico2026): genome-scale metabolic model of Helicobacter pylori
File Helicobacter_pylori.xml in the GitHub repository ecoevolab/modelajemetabolico2026.

The model has 1062 reactions, 834 metabolites and 423 genes. Metabolites by compartment: cytosol 522, extracellular space 158, periplasm 154.
The model file names no subsystems; reactions are grouped by the subsystem or pathway that their identifiers have in BiGG, VMH, KEGG or MetaCyc, so a group may be only a fragment of its pathway.

Subsystems (reactions, genes):
- Reactions with no subsystem: 157, 1
- Transport, Inner Membrane: 85, 21
- Cofactor and Prosthetic Group Biosynthesis: 79, 64
- Transport: 75, 44
- Transport, Outer Membrane Porin: 62, 3
- Nucleotide Salvage Pathway: 61, 23
- Glycerophospholipid metabolism: 38, 5
- Transport, extracellular: 37, 20
- Cell Envelope Biosynthesis: 32, 17
- Transport, Outer Membrane: 21, 9
- Arginine and proline metabolism: 20, 9
- Tyrosine, Tryptophan, and Phenylalanine Metabolism: 20, 18
- Murein Recycling: 19, 11
- Purine and Pyrimidine Biosynthesis: 19, 12
- Amino Acid Metabolism: 18, 5
- Alternate Carbon Metabolism: 17, 11
- Inorganic Ion Transport and Metabolism: 17, 5
- Methionine Metabolism: 13, 7
- Valine, leucine, and isoleucine metabolism: 13, 3
- Glycolysis / Gluconeogenesis: 12, 11
- Threonine and Lysine Metabolism: 12, 12
- Histidine metabolism: 11, 1
- Exchange and demand reactions: 10, 0
- Pentose phosphate pathway: 9, 8
- Folate Metabolism: 9, 5
- Glycine and Serine Metabolism: 8, 7
- Membrane Lipid Metabolism: 8, 7
- Murein Biosynthesis: 8, 5
- Transport, solvent extrusion: 7, 3
- Alanine and Aspartate Metabolism: 6, 6
- Oxidative Phosphorylation: 6, 8
- Metabolite Repair: 6, 1
- Nitrogen metabolism: 5, 3
- Cysteine Metabolism: 5, 6
- Iron uptake and metabolism: 5, 3
- Fatty Acid Metabolism: 5, 0
- Pyruvate metabolism: 4, 3
- Citric Acid Cycle: 4, 4
- Transport of unknown mechanism: 4, 0
- Purine metabolism: 4, 1
- Heavy Metal Tolerance: 4, 2
- Folate biosynthesis: 4, 3
- Respiratory chain: 4, 20
- Riboflavin metabolism: 3, 3
- Aromatic Compound degradation: 3, 0
- Fatty acid synthesis: 3, 1
- TCA cycle: 3, 8
- Glutamate metabolism: 3, 3
- Cofactor and Prosthetic Group Metabolism: 3, 3
- Amino acids and related molecules: 3, 2
- Anaplerotic Reactions: 3, 2
- Thiamine metabolism: 3, 2
- PHAs Metabolism: 2, 0
- Nucleotides and nucleic acids: 2, 1
- Glyoxylate Metabolism: 2, 2
- Alanine, aspartate and glutamate metabolism: 2, 1
- Vitamins and Cofactor Biosynthesis: 2, 2
- Other Amino Acid Metabolism: 2, 2
- Fatty Acid Degradation: 2, 0
- ROS Detoxification: 2, 2
- Glycerolipid Synthesis: 2, 1
- Nucleotide Metabolism: 2, 1
- Glyoxylate and dicarboxylate metabolism: 2, 2
- Butanoate metabolism: 2, 1
- Starch and sucrose metabolism: 2, 1
- Biomass and maintenance functions: 2, 1
- Transport, ABC system: 2, 1
- Inorganic polyphosphates metabolism: 2, 1
- Aminosugars metabolism: 1, 0
- IMP Biosynthesis: 1, 0
- Ubiquinone and other terpenoid-quinone biosynthesis: 1, 0
- Phenylalanine, tyrosine and tryptophan biosynthesis: 1, 2
- Urea cycle/amino group metabolism: 1, 1
- Cell Envelope Biosynthesis, Cellulose Metabolism: 1, 0
- Carbon metabolism: 1, 0
- Nucleotides: 1, 0
- Pyrimidine metabolism: 1, 1
- UTP/CTP de novo Synthesis: 1, 1
- Alternate Carbon and Nitrogen source, D Amino acids Metabolism: 1, 0
- Fructose and mannose metabolism: 1, 1
- Carbohydrates and related molecules: 1, 1
- PEP-dependent transporter: 1, 0
- Membrane Metabolism: 1, 0
- Energy Metabolism: 1, 2
- Lipids: 1, 1
- Polyprenyl Metabolism: 1, 1
- Lipid Metabolism: 1, 1
- Channel-type facilitator: 1, 1
- Other: 1, 0
- Nitrite metabolism: 1, 1
- Glycine, serine and threonine metabolism: 1, 0
- Central Metabolism: 1, 2
- Glutathione metabolism: 1, 2
- Aromatic Acid Breakdown: 1, 0
- Glycolysis: 1, 4
- Phenylalanine metabolism: 1, 0
- Glyoxylate Biosynthesis: 1, 0
- CoA Biosynthesis: 1, 1
- Translation: 1, 0
- Oxidoreduction of electron transfer metabolites: 1, 0
- FUM transport: 1, 1
- Thiamin Biosynthesis: 1, 1
- Nucleotide interconversion: 1, 1
- UREA CYCLE: 1, 6
- Coenzymes and prosthetic groups: 1, 0
- Sulfur metabolism: 1, 0
- Purine metabolism (De novo): 1, 0
- Redox Metabolism: 1, 0

Biomass reaction Biomass reaction: 0.000223 10-Formyltetrahydrofolate + 0.513689 L-Alanine + 0.000223 S-Adenosyl-L-methionine + 0.295792 L-Arginine + 0.241055 L-Asparagine + 0.241055 L-Aspartate + 54.1248 ATP + 0.005205 Calcium + 0.005205 Chloride + 0.000576 Coenzyme A + 0.0001 Co2+ + 0.133508 CTP + 0.000709 Copper + 0.09158 L-Cysteine + 0.026166 DATP + 0.027017 DCTP + 0.027017 DGTP + 0.026166 DTTP + 0.000223 Flavin adenine dinucleotide oxidized + 0.006715 Fe2+ + 0.007808 Iron (Fe3+) + 0.26316 L-Glutamine + 0.26316 L-Glutamate + 0.612638 Glycine + 0.215096 GTP + 48.6015 H2O + 0.094738 L-Histidine + 0.290529 L-Isoleucine + 0.195193 Potassium + 0.450531 L-Leucine + 0.343161 L-Lysine + 0.153686 L-Methionine + 0.008675 Magnesium + 0.000223 5,10-Methylenetetrahydrofolate + 0.000691 Manganese + 0.0001 Menaquinol 8 + 0.001831 Nicotinamide adenine dinucleotide + 0.000447 Nicotinamide adenine dinucleotide phosphate + 0.185265 L-Phenylalanine + 0.221055 L-Proline + 0.000223 Pyridoxal 5'-phosphate + 0.000223 Riboflavin C17H20N4O6 + 0.215792 L-Serine + 0.004338 Sulfate + 0.000223 5,6,7,8-Tetrahydrofolate + 0.000223 Thiamine diphosphate + 0.253687 L-Threonine + 0.056843 L-Tryptophan + 0.137896 L-Tyrosine + 0.1 Undecaprenyl-diphospho-N-acetylmuramoyl-(N-acetylglucosamine)-L-ala-D-glu-meso-2,6-diaminopimeloyl-D-ala-D-ala + 0.144104 UTP + 0.423162 L-Valine + 0.000341 Zinc => 53.95 ADP + 53.95 H+ + 53.9457 Phosphate + 0.773903 Diphosphate